Path2Models BMID000000141483: Naphthalene degradation
Organism: Streptococcus pyogenes serotype M12 (strain MGAS2096)
2 reactions and 5 genes.
The model assigns no subsystems; reactions are grouped by the KEGG pathway of their KEGG reaction, so a group may be only a fragment of its pathway. Arrows are two-way because the pipeline did not curate directions.

reaction | equation | compartment | EC | gene rule | PMID
MNXR16994_i: 1-hydroxymethylnaphthalene:NAD+ oxidoreductase | H(+) + NADH(2-) + 1-naphthaldehyde <=> (1-naphthyl)methanol + NAD(+) | intracellular | 1.1.1.1 | MGAS2096_Spy0041 or MGAS2096_Spy0042 or MGAS2096_Spy0043 or MGAS2096_Spy0044 or MGAS2096_Spy0909 | -
MNXR12173_i: (2-naphthyl)methanol:NAD+ oxidoreductase | H(+) + NADH(2-) + 2-naphthaldehyde <=> (2-naphthyl)methanol + NAD(+) | intracellular | 1.1.1.1, 1.1.1.90 | MGAS2096_Spy0041 or MGAS2096_Spy0042 or MGAS2096_Spy0043 or MGAS2096_Spy0044 or MGAS2096_Spy0909 | -